Peptidoglycan biosynthesis in an organism or community that the file does not name
Subsystem of bin47.mdl (vicru93/Community-scale-metabolic-modelling-in-AD), a genome-scale metabolic model of an organism or community that the file does not name. It holds 8 reactions and 10 genes.
The model file names no subsystems; reactions are grouped by the subsystem or pathway that their identifiers have in BiGG, VMH, KEGG or MetaCyc, so a group may be only a fragment of its pathway.

1. UDP-N-acetylmuramoyl-L-alanyl-D-glutamyl-L-lysine:alanyl-D-alanine, EC 6.3.2.10
   ATP + Ala-Ala + UDP-N-acetylmuramoyl-L-alanyl-gamma-D-glutamyl-L-lysine => ADP + Phosphate + H+ + UDPMurAc(oyl-L-Ala-D-gamma-Glu-L-Lys-D-Ala-D-Ala)  (cytosol)
   Genes: bin47.fa_assembly.RAST.CDS.1384_mRNA and bin47.fa_assembly.RAST.CDS.1384

2. UDPMurAc(oyl-L-Ala-D-gamma-Glu-L-Lys-D-Ala-D-Ala):undecaprenyl-phosphate phospho-N-acetylmuramoyl-pentapeptide-transferase, EC 2.7.8.13
   Undecaprenylphosphate + UDPMurAc(oyl-L-Ala-D-gamma-Glu-L-Lys-D-Ala-D-Ala) <=> UMP + MurAc(oyl-L-Ala-D-gamma-Glu-L-Lys-D-Ala-D-Ala)-diphospho- undecaprenol  (cytosol)
   Genes: bin47.fa_assembly.RAST.CDS.1383 and bin47.fa_assembly.RAST.CDS.1383_mRNA

3. UDP-N-acetylmuramoyl-L-alanyl-gamma-D-glutamyl-meso-2,6-diaminopimeloyl-D-alanyl-D-alanine:undecaprenyl-phosphate phospho-N-acetylmuramoyl-pentapeptide-transferase, EC 2.7.8.13
   Undecaprenylphosphate + UDP-N-acetylmuramoyl-L-alanyl-D-glutamyl-6-carboxy-L-lysyl-D-alanyl- D-alanine <=> UMP + Undecaprenyl-diphospho-N-acetylmuramoyl-L-alanyl-D-glutamyl-meso-2-6-diaminopimeloyl-D-alanyl-D-alanine  (cytosol)
   Genes: bin47.fa_assembly.RAST.CDS.1383 and bin47.fa_assembly.RAST.CDS.1383_mRNA

4. UDP-N-acetyl-D-glucosamine:undecaprenyl-diphospho-N-acetylmuramoyl-L-alanyl-gamma-D-glutamyl-meso-2,6-diaminopimeloyl-D-alanyl-D-alanine 4-beta-N-acetylglucosaminlytransferase, EC 2.4.1.227
   UDP-N-acetylglucosamine + Undecaprenyl-diphospho-N-acetylmuramoyl-L-alanyl-D-glutamyl-meso-2-6-diaminopimeloyl-D-alanyl-D-alanine <=> UDP + Undecaprenyl-diphospho-N-acetylmuramoyl--N-acetylglucosamine-L-ala-D-glu-meso-2-6-diaminopimeloyl-D-ala-D-ala  (cytosol)
   Genes: bin47.fa_assembly.RAST.CDS.1380 and bin47.fa_assembly.RAST.CDS.1380_mRNA

5. Undecaprenyl-diphospho-N-acetylmuramoyl-(N-acetylglucosamine)-, EC 6.3.1.2
   ATP + NH3 + Undecaprenyl-diphospho-N-acetylmuramoyl--N-acetylglucosamine-L-ala-D-glu-meso-2-6-diaminopimeloyl-D-ala-D-ala => ADP + Phosphate + H+ + Undecaprenyl-diphospho-N-acetylmuramoyl-(N-acetylglucosamine)-L-alanyl-D-glutaminyl-meso-2,6-diaminopimeloyl-D-alanyl-D-alanine  (cytosol)
   Genes: bin47.fa_assembly.RAST.CDS.2284_mRNA and bin47.fa_assembly.RAST.CDS.2284

6. UDP-N-acetyl-D-glucosamine:N-acetyl-alpha-D-muramyl(oyl-L-Ala-gamma-D-Glu-L-Lys-D-Ala-D-Ala)-diphosphoundecaprenol 4-beta-N-acetylglucosaminlytransferase, EC 2.4.1.227
   UDP-N-acetylglucosamine + MurAc(oyl-L-Ala-D-gamma-Glu-L-Lys-D-Ala-D-Ala)-diphospho- undecaprenol <=> UDP + Undecaprenyl-diphospho-N-acetylmuramoyl-(N-acetylglucosamine)-L-alanyl-gamma-D-glutamyl-L-lysyl-D-alanyl-D-alanine  (cytosol)
   Genes: bin47.fa_assembly.RAST.CDS.1380 and bin47.fa_assembly.RAST.CDS.1380_mRNA

7. Undecaprenyl-diphospho-N-acetylmuramoyl-(N-acetylglucosamine)-L-alanyl-gamma-D-glutamyl-L-lysyl-D-alanyl-D-alanine:ammonia ligase (ADP-forming), EC 6.3.5.-
   ATP + NH3 + Undecaprenyl-diphospho-N-acetylmuramoyl-(N-acetylglucosamine)-L-alanyl-gamma-D-glutamyl-L-lysyl-D-alanyl-D-alanine => ADP + Phosphate + H+ + Undecaprenyl-diphospho-N-acetylmuramoyl-(N-acetylglucosamine)-L-alanyl-D-isoglutaminyl-L-lysyl-D-alanyl-D-alanine  (cytosol)
   Genes: bin47.fa_assembly.RAST.CDS.2284_mRNA and bin47.fa_assembly.RAST.CDS.2284

8. Undecaprenyl-diphosphate phosphohydrolase, EC 3.6.1.27
   H2O + Bactoprenyl diphosphate => Phosphate + 2 H+ + Undecaprenylphosphate  (cytosol)
   Genes: bin47.fa_assembly.RAST.CDS.1171_mRNA and bin47.fa_assembly.RAST.CDS.1171